The Consensus Genome-Scale Metabolic Model of Yeast (SysBioChalmers/overflow): Transport [c, vm]
Organism: Saccharomyces cerevisiae S288C
28 reactions and 1 gene.

- H2O [cytoplasm] → H2O [vacuolar membrane]. H2O transport, cytoplasm-vacuolar membrane, no gene assigned.
- H2O [vacuolar membrane] → H2O [cytoplasm]. H2O transport, cytoplasm-vacuolar membrane (reversible), no gene assigned.
- 2.24684 prot_P27514 [cytoplasm] + phosphate [cytoplasm] → phosphate [vacuolar membrane]. phosphate transport, cytoplasm-vacuolar membrane, encoded by PHO91 [YNR013C].
- 2.24684 prot_P27514 [cytoplasm] + phosphate [vacuolar membrane] → phosphate [cytoplasm]. phosphate transport, cytoplasm-vacuolar membrane (reversible), encoded by PHO91 [YNR013C].
- H+ [cytoplasm] → H+ [vacuolar membrane]. H+ transport, cytoplasm-vacuolar membrane, no gene assigned.
- H+ [vacuolar membrane] → H+ [cytoplasm]. H+ transport, cytoplasm-vacuolar membrane (reversible), no gene assigned.
- ATP [cytoplasm] → ATP [vacuolar membrane]. ATP transport, cytoplasm-vacuolar membrane, no gene assigned.
- ATP [vacuolar membrane] → ATP [cytoplasm]. ATP transport, cytoplasm-vacuolar membrane (reversible), no gene assigned.
- ADP [cytoplasm] → ADP [vacuolar membrane]. ADP transport, cytoplasm-vacuolar membrane, no gene assigned.
- ADP [vacuolar membrane] → ADP [cytoplasm]. ADP transport, cytoplasm-vacuolar membrane (reversible), no gene assigned.
- carbon dioxide [cytoplasm] → carbon dioxide [vacuolar membrane]. carbon dioxide transport, cytoplasm-vacuolar membrane, no gene assigned.
- carbon dioxide [vacuolar membrane] → carbon dioxide [cytoplasm]. carbon dioxide transport, cytoplasm-vacuolar membrane (reversible), no gene assigned.
- 1-phosphatidyl-1D-myo-inositol 3,5-bisphosphate (1-16:0, 2-16:1) [vacuolar membrane] → 1-phosphatidyl-1D-myo-inositol 3,5-bisphosphate (1-16:0, 2-16:1) [cytoplasm]. 1-phosphatidyl-1D-myo-inositol 3,5-bisphosphate (1-16:0, 2-16:1) transport, vacuolar membrane-cytoplasm, no gene assigned.
- 1-phosphatidyl-1D-myo-inositol 3,5-bisphosphate (1-16:0, 2-16:1) [cytoplasm] → 1-phosphatidyl-1D-myo-inositol 3,5-bisphosphate (1-16:0, 2-16:1) [vacuolar membrane]. 1-phosphatidyl-1D-myo-inositol 3,5-bisphosphate (1-16:0, 2-16:1) transport, vacuolar membrane-cytoplasm (reversible), no gene assigned.
- 1-phosphatidyl-1D-myo-inositol 3,5-bisphosphate (1-16:1, 2-16:1) [vacuolar membrane] → 1-phosphatidyl-1D-myo-inositol 3,5-bisphosphate (1-16:1, 2-16:1) [cytoplasm]. 1-phosphatidyl-1D-myo-inositol 3,5-bisphosphate (1-16:1, 2-16:1) transport, vacuolar membrane-cytoplasm, no gene assigned.
- 1-phosphatidyl-1D-myo-inositol 3,5-bisphosphate (1-16:1, 2-16:1) [cytoplasm] → 1-phosphatidyl-1D-myo-inositol 3,5-bisphosphate (1-16:1, 2-16:1) [vacuolar membrane]. 1-phosphatidyl-1D-myo-inositol 3,5-bisphosphate (1-16:1, 2-16:1) transport, vacuolar membrane-cytoplasm (reversible), no gene assigned.
- 1-phosphatidyl-1D-myo-inositol 3,5-bisphosphate (1-18:0, 2-16:1) [vacuolar membrane] → 1-phosphatidyl-1D-myo-inositol 3,5-bisphosphate (1-18:0, 2-16:1) [cytoplasm]. 1-phosphatidyl-1D-myo-inositol 3,5-bisphosphate (1-18:0, 2-16:1) transport, vacuolar membrane-cytoplasm, no gene assigned.
- 1-phosphatidyl-1D-myo-inositol 3,5-bisphosphate (1-18:0, 2-16:1) [cytoplasm] → 1-phosphatidyl-1D-myo-inositol 3,5-bisphosphate (1-18:0, 2-16:1) [vacuolar membrane]. 1-phosphatidyl-1D-myo-inositol 3,5-bisphosphate (1-18:0, 2-16:1) transport, vacuolar membrane-cytoplasm (reversible), no gene assigned.
- 1-phosphatidyl-1D-myo-inositol 3,5-bisphosphate (1-18:1, 2-16:1) [vacuolar membrane] → 1-phosphatidyl-1D-myo-inositol 3,5-bisphosphate (1-18:1, 2-16:1) [cytoplasm]. 1-phosphatidyl-1D-myo-inositol 3,5-bisphosphate (1-18:1, 2-16:1) transport, vacuolar membrane-cytoplasm, no gene assigned.
- 1-phosphatidyl-1D-myo-inositol 3,5-bisphosphate (1-18:1, 2-16:1) [cytoplasm] → 1-phosphatidyl-1D-myo-inositol 3,5-bisphosphate (1-18:1, 2-16:1) [vacuolar membrane]. 1-phosphatidyl-1D-myo-inositol 3,5-bisphosphate (1-18:1, 2-16:1) transport, vacuolar membrane-cytoplasm (reversible), no gene assigned.
- 1-phosphatidyl-1D-myo-inositol 3,5-bisphosphate (1-16:0, 2-18:1) [vacuolar membrane] → 1-phosphatidyl-1D-myo-inositol 3,5-bisphosphate (1-16:0, 2-18:1) [cytoplasm]. 1-phosphatidyl-1D-myo-inositol 3,5-bisphosphate (1-16:0, 2-18:1) transport, vacuolar membrane-cytoplasm, no gene assigned.
- 1-phosphatidyl-1D-myo-inositol 3,5-bisphosphate (1-16:0, 2-18:1) [cytoplasm] → 1-phosphatidyl-1D-myo-inositol 3,5-bisphosphate (1-16:0, 2-18:1) [vacuolar membrane]. 1-phosphatidyl-1D-myo-inositol 3,5-bisphosphate (1-16:0, 2-18:1) transport, vacuolar membrane-cytoplasm (reversible), no gene assigned.
- 1-phosphatidyl-1D-myo-inositol 3,5-bisphosphate (1-16:1, 2-18:1) [vacuolar membrane] → 1-phosphatidyl-1D-myo-inositol 3,5-bisphosphate (1-16:1, 2-18:1) [cytoplasm]. 1-phosphatidyl-1D-myo-inositol 3,5-bisphosphate (1-16:1, 2-18:1) transport, vacuolar membrane-cytoplasm, no gene assigned.
- 1-phosphatidyl-1D-myo-inositol 3,5-bisphosphate (1-16:1, 2-18:1) [cytoplasm] → 1-phosphatidyl-1D-myo-inositol 3,5-bisphosphate (1-16:1, 2-18:1) [vacuolar membrane]. 1-phosphatidyl-1D-myo-inositol 3,5-bisphosphate (1-16:1, 2-18:1) transport, vacuolar membrane-cytoplasm (reversible), no gene assigned.
- 1-phosphatidyl-1D-myo-inositol 3,5-bisphosphate (1-18:0, 2-18:1) [vacuolar membrane] → 1-phosphatidyl-1D-myo-inositol 3,5-bisphosphate (1-18:0, 2-18:1) [cytoplasm]. 1-phosphatidyl-1D-myo-inositol 3,5-bisphosphate (1-18:0, 2-18:1) transport, vacuolar membrane-cytoplasm, no gene assigned.
- 1-phosphatidyl-1D-myo-inositol 3,5-bisphosphate (1-18:0, 2-18:1) [cytoplasm] → 1-phosphatidyl-1D-myo-inositol 3,5-bisphosphate (1-18:0, 2-18:1) [vacuolar membrane]. 1-phosphatidyl-1D-myo-inositol 3,5-bisphosphate (1-18:0, 2-18:1) transport, vacuolar membrane-cytoplasm (reversible), no gene assigned.
- 1-phosphatidyl-1D-myo-inositol 3,5-bisphosphate (1-18:1, 2-18:1) [vacuolar membrane] → 1-phosphatidyl-1D-myo-inositol 3,5-bisphosphate (1-18:1, 2-18:1) [cytoplasm]. 1-phosphatidyl-1D-myo-inositol 3,5-bisphosphate (1-18:1, 2-18:1) transport, vacuolar membrane-cytoplasm, no gene assigned.
- 1-phosphatidyl-1D-myo-inositol 3,5-bisphosphate (1-18:1, 2-18:1) [cytoplasm] → 1-phosphatidyl-1D-myo-inositol 3,5-bisphosphate (1-18:1, 2-18:1) [vacuolar membrane]. 1-phosphatidyl-1D-myo-inositol 3,5-bisphosphate (1-18:1, 2-18:1) transport, vacuolar membrane-cytoplasm (reversible), no gene assigned.